One subsystem of Ltho_smetana (saranicolesousa/S4WC), a genome-scale metabolic model of an organism or community that the file does not name: 8 reactions and 5 genes.
The model file names no subsystems; reactions are grouped by the subsystem or pathway that their identifiers have in BiGG, VMH, KEGG or MetaCyc, so a group may be only a fragment of its pathway.

reaction | equation | compartment | EC | gene rule | PMID
chorismate:L-glutamine aminotransferase (2.6.1.85) | chorismate(2-) + L-glutamine zwitterion → 4-amino-4-deoxychorismate(1-) + L-glutamate | cytosol | 2.6.1.85 | XP_002551755.1 | -
4-amino-4-deoxychorismate pyruvate-lyase (4.1.3.38) | 4-amino-4-deoxychorismate(1-) → 4-aminobenzoate + H+ + pyruvate | cytosol | 4.1.3.38 | XP_002552174.1 | -
6-(hydroxymethyl)-7.8-dihydropterin:4-aminobenzoate 2-amino-4-hydroxydihydropteridine-6-methenyltransferase (2.5.1.15) | 2-amino-6-(hydroxymethyl)-7,8-dihydropteridin-4-one + 4-aminobenzoate → 7,8-dihydropteroate + H2O | cytosol | 2.5.1.15 | XP_002554336.1 | -
7.8-dihydropteroate:L-glutamate ligase (ADP-forming) (6.3.2.12|6.3.2.17) | ATP(4-) + 7,8-dihydropteroate + L-glutamate → ADP(3-) + dihydrofolate(2-) + H+ + phosphate | cytosol | 6.3.2.12, 6.3.2.17 | XP_002553190.1 | -
(7.8-dihydropterin-6-yl)methyl diphosphate:4-aminobenzoate 2-amino-4-hydroxy-7.8-dihydropteridine-6-methenyltransferase (2.5.1.15) | (7,8-dihydropterin-6-yl)methyl diphosphate(3-) + 4-aminobenzoate → 7,8-dihydropteroate + diphosphate(3-) | cytosol | 2.5.1.15 | XP_002554336.1 | -
7,8-dihydroneopterin-3'-triphosphate phosphohydrolase (alkaline optimum) (3.6.1.-) | 7,8-dihydroneopterin 3'-triphosphate(4-) + 3 H2O → 7,8-dihydroneopterin + 3 phosphate + 2 H+ | cytosol | 3.1.3.1, 3.1.3.54, 3.1.7.6 | XP_002553982.1 | -
7,8-dihydroneopterin glycolaldehyde-lyase [6-(hydroxymethyl)-7,8-dihydropterin-forming] (4.1.2.25) | 7,8-dihydroneopterin → 2-amino-6-(hydroxymethyl)-7,8-dihydropteridin-4-one + glycolaldehyde | cytosol | 4.1.2.25 | XP_002554336.1 | -
ATP:6-hydroxymethyl-7.8-dihydropterin 6'-diphosphotransferase (2.7.6.3) | 2-amino-6-(hydroxymethyl)-7,8-dihydropteridin-4-one + ATP(4-) → (7,8-dihydropterin-6-yl)methyl diphosphate(3-) + AMP(2-) + H+ | cytosol | 2.7.6.3 | XP_002554336.1 | -

Subsystem: Folate biosynthesis